A KEGG organism pathway
Organism: Shewanella sp. LZH-2 (Prokaryotes > Bacteria > other Gammaproteobacteria > Shewanella)
The steps and any description are KEGG's general ones. This genome's genes are matched to them by orthology.
Only part of this genome's gene assignments is listed here.

## Reactions
- 5-Aminopentanoate <=> 5-Oxopentanoate. 5-Aminopentanoate + 2-Oxoglutarate <=> 5-Oxopentanoate + L-Glutamate (R02274, EC 2.6.1.48). Catalysed by 4-aminobutyrate aminotransferase / (S)-3-amino-2-methylpropionate transaminase / 5-aminovalerate transaminase: gabT (JM642_14870).
- 5-Oxopentanoate <=> Glutarate. 5-Oxopentanoate + NAD+ + H2O <=> Glutarate + NADH + H+ (R02401, EC 1.2.1.20). Catalysed by succinate-semialdehyde dehydrogenase / glutarate-semialdehyde dehydrogenase: gabD (JM642_14875).
- Crotonoyl-CoA => (S)-3-Hydroxybutanoyl-CoA. (S)-3-Hydroxybutanoyl-CoA <=> Crotonoyl-CoA + H2O (R03026, EC 4.2.1.17). Catalysed by 3-hydroxyacyl-CoA dehydrogenase / enoyl-CoA hydratase / 3-hydroxybutyryl-CoA epimerase: fadJ (JM642_07310); 3-hydroxyacyl-CoA dehydrogenase / enoyl-CoA hydratase / 3-hydroxybutyryl-CoA epimerase / enoyl-CoA isomerase: fadB (JM642_00070).
- (S)-3-Hydroxybutanoyl-CoA <=> Acetoacetyl-CoA. (S)-3-Hydroxybutanoyl-CoA + NAD+ <=> Acetoacetyl-CoA + NADH + H+ (R01975, EC 1.1.1.35). Catalysed by 3-hydroxyacyl-CoA dehydrogenase / enoyl-CoA hydratase / 3-hydroxybutyryl-CoA epimerase: fadJ; 3-hydroxyacyl-CoA dehydrogenase / enoyl-CoA hydratase / 3-hydroxybutyryl-CoA epimerase / enoyl-CoA isomerase: fadB.
- Acetoacetyl-CoA => Acetyl-CoA. 2 Acetyl-CoA <=> CoA + Acetoacetyl-CoA (R00238, EC 2.3.1.9). Catalysed by acetyl-CoA C-acetyltransferase: JM642_13170.
- [Dihydrolipoyllysine-residue succinyltransferase] S-glutaryldihydrolipoyllysine => Glutaryl-CoA. Glutaryl-CoA + Enzyme N6-(dihydrolipoyl)lysine <=> CoA + [Dihydrolipoyllysine-residue succinyltransferase] S-glutaryldihydrolipoyllysine (R02571, EC 2.3.1.61). Catalysed by 2-oxoglutarate dehydrogenase E2 component (dihydrolipoamide succinyltransferase): odhB (JM642_12005).
- Enzyme N6-(dihydrolipoyl)lysine => Enzyme N6-(lipoyl)lysine. Enzyme N6-(dihydrolipoyl)lysine + NAD+ <=> Enzyme N6-(lipoyl)lysine + NADH + H+ (R07618, EC 1.8.1.4). Catalysed by dihydrolipoyl dehydrogenase: lpdA (JM642_18485).

This pathway is Lysine degradation - Shewanella sp. LZH-2.
KEGG pathway shel00310
Class: Metabolism > Amino acid metabolism
